Sulfur metabolism - Rhodococcus erythropolis BG43
KEGG pathway reb00920
Organism: Rhodococcus erythropolis BG43 (Prokaryotes > Bacteria > Actinomycetota > Rhodococcus)
Genes are placed on KEGG's reference pathway by orthology. The organism may not use every step.
Only part of this genome's gene assignments is listed here.
Class: Metabolism > Energy metabolism

[Assimilatory sulfate reduction, sulfate => H2S (module M00176, complete in this genome)]
(1) Sulfate <=> Adenylyl sulfate. ATP + Sulfate <=> Diphosphate + Adenylyl sulfate (R00529, EC 2.7.7.4). Catalysed by bifunctional enzyme CysN/CysC: XU06_00650, XU06_08135, XU06_18465; sulfate adenylyltransferase subunit 1: XU06_17500; sulfate adenylyltransferase subunit 2: XU06_00655, XU06_08130, XU06_17495, XU06_18470.
(2) Adenylyl sulfate => 3'-Phosphoadenylyl sulfate. ATP + Adenylyl sulfate <=> ADP + 3'-Phosphoadenylyl sulfate (R00509, EC 2.7.1.25). Catalysed by bifunctional enzyme CysN/CysC: XU06_00650, XU06_08135, XU06_18465.
(3) 3'-Phosphoadenylyl sulfate => Sulfite. Thioredoxin + 3'-Phosphoadenylyl sulfate <=> Thioredoxin disulfide + Sulfite + Adenosine 3',5'-bisphosphate (R02021, EC 1.8.4.8). Catalysed by phosphoadenosine phosphosulfate reductase: XU06_17490, XU06_31290.
(4) Sulfite <=> Hydrogen sulfide. Hydrogen sulfide + 3 NADP+ + 3 H2O <=> Sulfite + 3 NADPH + 3 H+ (R00858, EC 1.8.1.2). Catalysed by sulfite reductase (NADPH) flavoprotein alpha-component: XU06_09800, XU06_27345. Alternatively: Hydrogen sulfide + 6 Oxidized ferredoxin + 3 H2O <=> Sulfite + 6 Reduced ferredoxin + 6 H+ (R00859, EC 1.8.7.1). Catalysed by sulfite reductase (ferredoxin): XU06_17485.

[Cysteine biosynthesis, serine => cysteine (module M00021, complete in this genome)]
(1) L-Serine => O-Acetyl-L-serine. L-Serine + Acetyl-CoA <=> O-Acetyl-L-serine + CoA (R00586, EC 2.3.1.30). Catalysed by serine O-acetyltransferase: XU06_05195.
(2) O-Acetyl-L-serine + Hydrogen sulfide => L-Cysteine. O-Acetyl-L-serine + Hydrogen sulfide <=> L-Cysteine + Acetate (R00897, EC 2.5.1.47). Catalysed by cysteine synthase: XU06_05190, XU06_08240.

[Further reactions]
- 3-(Methylthio)propanoyl-CoA => 3-(Methylthio)acryloyl-CoA. 3-(Methylthio)propanoyl-CoA + Acceptor <=> 3-(Methylthio)acryloyl-CoA + Reduced acceptor (R11130, EC 1.3.99.41). Catalysed by 3-(methylsulfanyl)propanoyl-CoA dehydrogenase: XU06_30330.
- 3'-Phosphoadenylyl sulfate => Adenylyl sulfate. 3'-Phosphoadenylyl sulfate + H2O <=> Adenylyl sulfate + Orthophosphate (R00508, EC 3.1.3.7). Catalysed by 3'(2'), 5'-bisphosphate nucleotidase: XU06_08125, XU06_18460; bifunctional oligoribonuclease and PAP phosphatase NrnA: XU06_12295.
- O-Succinyl-L-homoserine + Hydrogen sulfide => Succinate + L-Homocysteine. O-Succinyl-L-homoserine + Hydrogen sulfide <=> L-Homocysteine + Succinate (R01288, EC 2.5.1.48, 2.5.1.-). Catalysed by cystathionine gamma-synthase: XU06_20120; O-succinylhomoserine sulfhydrylase: XU06_07080.
- Thiosulfate => Sulfite. Thiosulfate + Cyanide ion <=> Sulfite + Thiocyanate (R01931, EC 2.8.1.1). Catalysed by thiosulfate/3-mercaptopyruvate sulfurtransferase: XU06_05925, XU06_10365, XU06_16930, XU06_18655, XU06_23205.
- L-Homoserine => O-Succinyl-L-homoserine. Succinyl-CoA + L-Homoserine <=> CoA + O-Succinyl-L-homoserine (R01777, EC 2.3.1.46). Catalysed by homoserine O-acetyltransferase/O-succinyltransferase: XU06_09855.
- Taurine => Sulfite. Taurine + 2-Oxoglutarate + Oxygen <=> Sulfite + Aminoacetaldehyde + Succinate + CO2 (R05320, EC 1.14.11.17). Catalysed by taurine dioxygenase: XU06_21350.
- Alkanesulfonate => Sulfite. Alkanesulfonate + Reduced FMN + Oxygen <=> Aldehyde + FMN + Sulfite + H2O (R07210, EC 1.14.14.5). Catalysed by FMN reductase: XU06_23515; alkanesulfonate monooxygenase: XU06_16920, XU06_25705, XU06_28525, XU06_28530.
- Dimethyl sulfone => Methanesulfonic acid. Dimethyl sulfone + 2 Reduced FMN + 2 Oxygen <=> Methanesulfonic acid + Formaldehyde + 2 FMN + 2 H2O (R10203, EC 1.14.14.35). Catalysed by dimethylsulfone monooxygenase: XU06_26555.
- Methanesulfonic acid => Sulfite. Methanesulfonic acid + Reduced FMN + Oxygen <=> FMN + Sulfite + H2O + Formaldehyde (R10206, EC 1.14.14.34, 1.14.14.5). Catalysed by FMN reductase: XU06_23515; alkanesulfonate monooxygenase: XU06_16920, XU06_25705, XU06_28525, XU06_28530.

[Other genes on the map]
- XU06_17520: sulfate ABC transporter ATP-binding protein [K02045; EC 7.3.2.3]
- XU06_23450: ABC transporter [K10831; EC 7.6.2.7]
- XU06_23455: glycine/betaine ABC transporter substrate-binding protein [K15551]
- XU06_28515: sulfonate ABC transporter ATP-binding protein [K15555; EC 7.6.2.14]

[Modules complete in this genome]
- Cysteine biosynthesis, serine => cysteine (M00021)
- Assimilatory sulfate reduction, sulfate => H2S (M00176)
